One subsystem of Sbicolor_v3.1.1_model (samseaver/Biochem_Informed_Mechanistic_Gradient_Opt), a genome-scale metabolic model of an organism or community that the file does not name: 28 reactions and 21 genes.
The model file names no subsystems; reactions are grouped by the subsystem or pathway that their identifiers have in BiGG, VMH, KEGG or MetaCyc, so a group may be only a fragment of its pathway.

- ATP + AMP + H+ → 2 ADP in the stroma. ATP:AMP phosphotransferase (EC 2.7.4.3), encoded by Sobic.007G009200 or Sobic.001G518500.
- ATP + GDP → ADP + GTP in the stroma. ATP:nucleoside-diphosphate phosphatransferase (EC 2.7.4.6), encoded by Sobic.008G123600.
- ATP + Sulfate → PPi + APS in the stroma. ATP:sulfate adenylyltransferase (EC 2.7.7.4), encoded by Sobic.001G094300 or Sobic.006G008700.
- ATP + APS → ADP + 3-phosphoadenylylsulfate + H+ in the stroma. ATP:adenylylsulfate 3'-phosphotransferase (EC 2.7.1.25), no gene assigned.
- ADP + 3-phosphoadenylylsulfate + H+ → ATP + APS in the stroma. ATP:adenylylsulfate 3'-phosphotransferase (EC 2.7.1.25), no gene assigned.
- 2 ADP → ATP + AMP + H+ in the stroma. ATP:AMP phosphotransferase (EC 2.7.4.3), encoded by Sobic.007G009200 or Sobic.001G518500.
- ADP + GTP → ATP + GDP in the stroma. ATP:nucleoside-diphosphate phosphatransferase (EC 2.7.4.6), encoded by Sobic.008G123600.
- H2O + L-Glutamine + PRPP → PPi + L-Glutamate + H+ + 5-Phosphoribosylamine in the stroma. 5-Phosphoribosylamine:pyrophosphate phosphoribosyltransferase (EC 2.4.2.14), no gene assigned.
- ATP + Glycine + 5-Phosphoribosylamine → ADP + Phosphate + H+ + GAR in the stroma. 5-Phospho-D-ribosylamine:glycine ligase (ADP-forming) (EC 6.3.4.13), encoded by Sobic.008G070350 or Sobic.005G090900 or Sobic.009G214200.
- 10-Formyltetrahydrofolate + GAR → H+ + Tetrahydrofolate + N-Formyl-GAR in the stroma. 10-Formyltetrahydrofolate:5'-phosphoribosylglycinamide (EC 2.1.2.2), encoded by Sobic.004G124601 or Sobic.006G083100.
- H+ + Tetrahydrofolate + N-Formyl-GAR → 10-Formyltetrahydrofolate + GAR in the stroma. 10-Formyltetrahydrofolate:5'-phosphoribosylglycinamide (EC 2.1.2.2), encoded by Sobic.004G124601 or Sobic.006G083100.
- 10-Formyltetrahydrofolate + AICAR → Tetrahydrofolate + FAICAR in the stroma. 10-Formyltetrahydrofolate:5'-phosphoribosyl-5-amino-4- (EC 2.1.2.3), encoded by Sobic.007G075200 or Sobic.006G213400.
- Tetrahydrofolate + FAICAR → 10-Formyltetrahydrofolate + AICAR in the stroma. 10-Formyltetrahydrofolate:5'-phosphoribosyl-5-amino-4- (EC 2.1.2.3), encoded by Sobic.007G075200 or Sobic.006G213400.
- Fumarate + AICAR → SAICAR in the stroma. 1-(5'-Phosphoribosyl)-5-amino-4-(N-succinocarboxamide)-imidazole (EC 4.3.2.2), encoded by Sobic.006G157000.
- SAICAR → Fumarate + AICAR in the stroma. 1-(5'-Phosphoribosyl)-5-amino-4-(N-succinocarboxamide)-imidazole (EC 4.3.2.2), encoded by Sobic.006G157000.
- AMP + Fumarate → Adenylosuccinate in the stroma. N6-(1,2-Dicarboxyethyl)AMP AMP-lyase (EC 4.3.2.2), encoded by Sobic.006G157000.
- Adenylosuccinate → AMP + Fumarate in the stroma. N6-(1,2-Dicarboxyethyl)AMP AMP-lyase (EC 4.3.2.2), encoded by Sobic.006G157000.
- FAICAR → H2O + IMP in the stroma. IMP 1,2-hydrolase (decyclizing) (EC 2.1.2.3, 3.5.4.10), no gene assigned.
- GTP + L-Aspartate + IMP → Phosphate + GDP + 2 H+ + Adenylosuccinate in the stroma. IMP:L-aspartate ligase (GDP-forming) (EC 6.3.4.4), encoded by Sobic.001G486700 or Sobic.001G126300.
- H2O + ATP + L-Glutamine + N-Formyl-GAR → ADP + Phosphate + L-Glutamate + 2 H+ + 5'-Phosphoribosylformylglycinamidine in the stroma. 5'-Phosphoribosylformylglycinamide:L-glutamine amido-ligase (EC 6.3.5.3), encoded by (Sobic.006G247900 or Sobic.001G114400) and (Sobic.006G247900 or Sobic.001G114400).
- ATP + 5'-Phosphoribosylformylglycinamidine → ADP + Phosphate + AIR in the stroma. 2-(Formamido)-N1-(5-phosphoribosyl)acetamidine cyclo-ligase (EC 6.3.3.1), encoded by Sobic.009G072000 or Sobic.009G012300.
- CO2 + AIR → H+ + 5'-Phosphoribosyl-4-carboxy-5-aminoimidazole in the stroma. 1-(5-Phospho-D-ribosyl)-5-amino-4-imidazolecarboxylate carboxy-lyase (EC 4.1.1.21), encoded by Sobic.003G028600 and Sobic.003G028600.
- H+ + 5'-Phosphoribosyl-4-carboxy-5-aminoimidazole → CO2 + AIR in the stroma. 1-(5-Phospho-D-ribosyl)-5-amino-4-imidazolecarboxylate carboxy-lyase (EC 4.1.1.21), encoded by Sobic.003G028600 and Sobic.003G028600.
- ATP + L-Aspartate + 5'-Phosphoribosyl-4-carboxy-5-aminoimidazole → ADP + Phosphate + 2 H+ + SAICAR in the stroma. 1-(5-Phosphoribosyl)-5-amino-4-carboxyimidazole:L-aspartate ligase (EC 6.3.2.6), encoded by Sobic.002G231500.
- ATP + dADP → ADP + dATP in the stroma. ATP:nucleoside-diphosphate phosphatransferase (EC 2.7.4.6), encoded by Sobic.008G123600.
- ADP + dATP → ATP + dADP in the stroma. ATP:nucleoside-diphosphate phosphatransferase (EC 2.7.4.6), encoded by Sobic.008G123600.
- ATP + dGDP → ADP + dGTP in the stroma. ATP:nucleoside-diphosphate phosphatransferase (EC 2.7.4.6), encoded by Sobic.008G123600.
- ADP + dGTP → ATP + dGDP in the stroma. ATP:nucleoside-diphosphate phosphatransferase (EC 2.7.4.6), encoded by Sobic.008G123600.

Subsystem: Purine metabolism